Glycolysis / Gluconeogenesis in Nitrobacter hamburgensis (strain X14 / DSM 10229)
Subsystem of Path2Models BMID000000141652, a genome-scale metabolic model of Nitrobacter hamburgensis (strain X14 / DSM 10229). It holds 41 reactions and 66 genes.
The model assigns no subsystems; reactions are grouped by the KEGG pathway of their KEGG reaction, so a group may be only a fragment of its pathway. Arrows are two-way because the pipeline did not curate directions.

reaction | equation | compartment | EC | gene rule | PMID
D-fructose-1,6-bisphosphate D-glyceraldehyde-3-phosphate-lyase (glycerone-phosphate-forming) | D-fructofuranose 1,6-bisphosphate(4-) <-> D-glyceraldehyde 3-phosphate + glycerone phosphate | intracellular | 4.1.2.13 | Nham_3534 or Nham_3752 or Nham_4048 or MetaCyc_GHP7_3590_MONOMER or MetaCyc_GHP7_3813_MONOMER or MetaCyc_GHP7_4114_MONOMER | -
D-glyceraldehyde-3-phosphate:NAD+ oxidoreductase (phosphorylating) | H(+) + NADH(2-) + 3-phosphonato-D-glyceroyl phosphate(4-) <-> D-glyceraldehyde 3-phosphate + NAD(+) + phosphate | intracellular | 1.2.1.12, 1.2.1.13, 1.2.1.59 | Nham_3532 or MetaCyc_GHP7_3588_MONOMER | -
D-glyceraldehyde-3-phosphate aldose-ketose-isomerase | glycerone phosphate <-> D-glyceraldehyde 3-phosphate | intracellular | 5.3.1.1 | Nham_1736 or MetaCyc_GHP7_1763_MONOMER | -
D-glyceraldehyde-3-phosphate:NADP+ oxidoreductase (phosphorylating) | H(+) + 3-phosphonato-D-glyceroyl phosphate(4-) + NADPH <-> NADP(+) + D-glyceraldehyde 3-phosphate + phosphate | intracellular | 1.2.1.13, 1.2.1.59 | Nham_3532 or MetaCyc_GHP7_3588_MONOMER | -
D-glyceraldehyde-3-phosphate:ferredoxin oxidoreductase | 2 H(+) + 3-phospho-D-glycerate + 2 reduced ferredoxin <-> 2 oxidized ferredoxin + H2O + D-glyceraldehyde 3-phosphate | intracellular | 1.2.7.5, 1.2.7.6 | - | -
pyruvate:ferredoxin 2-oxidoreductase (CoA-acetylating) | H(+) + CO(2) + reduced ferredoxin + acetyl-CoA(4-) <-> CoA + oxidized ferredoxin + pyruvate | intracellular | 1.2.7.-, 1.2.7.1 | Nham_0537 or Nham_0889 or Nham_1749 or Nham_1750 or Nham_1751 or Nham_1752 or Nham_3107 or Nham_3108 or Nham_3109 | -
pyruvate:thiamin diphosphate acetaldehydetransferase (decarboxylating) | H(+) + H(+) + pyruvate + Thiamine diphosphate <-> CO(2) + 2-Hydroxyethyl-ThPP | intracellular | 1.2.4.1, 2.2.1.6, 4.1.1.1 | Nham_1749 or Nham_1750 or Nham_3108 or Nham_3109 or Nham_2721 or Nham_2722 or Nham_0537 or Nham_1751 or Nham_1752 or Nham_3107 or MetaCyc_GHP7_1776_MONOMER or MetaCyc_GHP7_1777_MONOMER or MetaCyc_GHP7_3160_MONOMER | -
R03270 | H(+) + [Dihydrolipoyllysine-residue acetyltransferase] S-acetyldihydrolipoyllysine + Thiamine diphosphate <-> 2-Hydroxyethyl-ThPP + Enzyme N6-(lipoyl)lysine | intracellular | 1.2.4.1 | Nham_1749 or Nham_1750 or Nham_3108 or Nham_3109 or Nham_0537 or Nham_1751 or Nham_1752 or Nham_3107 | -
enzyme N6-(dihydrolipoyl)lysine:NAD+ oxidoreductase | H(+) + NADH(2-) + Enzyme N6-(lipoyl)lysine <-> dihydrolipoylprotein + NAD(+) | intracellular | 1.8.1.4 | Nham_0537 or Nham_1752 or Nham_0541 or Nham_0542 or Nham_1749 or Nham_1750 or Nham_1751 or Nham_3107 or Nham_3108 or Nham_3109 | -
acetyl-CoA:enzyme N6-(dihydrolipoyl)lysine S-acetyltransferase | dihydrolipoylprotein + acetyl-CoA(4-) <-> CoA + [Dihydrolipoyllysine-residue acetyltransferase] S-acetyldihydrolipoyllysine | intracellular | 2.3.1.12 | Nham_1751 or Nham_3107 or Nham_0537 or Nham_1749 or Nham_1750 or Nham_1752 or Nham_3108 or Nham_3109 | -
Acetaldehyde:NAD+ oxidoreductase | H2O + acetaldehyde + NAD(+) <-> 2 H(+) + NADH(2-) + acetate | intracellular | 1.17.1.4, 1.2.1.18, 1.2.1.19, 1.2.1.21, 1.2.1.22, 1.2.1.24, 1.2.1.28, 1.2.1.3, 1.2.1.31, 1.2.1.32, 1.2.1.36, 1.2.1.39, 1.2.1.41, 1.2.1.46, 1.2.1.47, 1.2.1.48, 1.2.1.5, 1.2.1.69, 1.2.1.8, 1.5.1.12 | Nham_3110 or MetaCyc_GHP7_953_MONOMER or MetaCyc_GHP7_3161_MONOMER | -
Acetate:CoA ligase (AMP-forming) | diphosphate(3-) + AMP + acetyl-CoA(4-) <-> CoA + acetate + ATP | intracellular | 6.2.1.1 | Nham_0558 or Nham_2555 or MetaCyc_GHP7_567_MONOMER | -
Acetaldehyde:NADP+ oxidoreductase | H2O + NADP(+) + acetaldehyde <-> 2 H(+) + acetate + NADPH | intracellular | 1.2.1.3, 1.2.1.4, 1.2.1.5 | Nham_3110 | -
Acetate:CoA ligase (ADP-forming) | CoA + acetate + ATP <-> acetyl-CoA(4-) + ADP + phosphate | intracellular | 6.2.1.13 | Nham_0558 or Nham_2555 or MetaCyc_GHP7_567_MONOMER | -
ethanol:NAD+ oxidoreductase | H(+) + NADH(2-) + acetaldehyde <-> ethanol + NAD(+) | intracellular | 1.1.1.1, 1.1.1.6, 1.1.1.71, 1.1.1.78 | Nham_1916 or Nham_2168 or Nham_2346 | -
Ethanol:NADP+ oxidoreductase | H(+) + NADPH + acetaldehyde <-> ethanol + NADP(+) | intracellular | 1.1.1.1, 1.1.1.184, 1.1.1.191, 1.1.1.2, 1.1.1.21, 1.1.1.215, 1.1.1.263, 1.1.1.265, 1.1.1.283, 1.1.1.71, 1.1.1.72, 1.1.1.79, 1.1.1.91 | Nham_1916 or Nham_2168 or Nham_2346 | -
ethanol:cytochrome c oxidoreductase | 2 H(+) + 2 ferrocytochrome c + acetaldehyde <-> 2 ferricytochrome c + ethanol | intracellular | 1.1.2.8 | Nham_1916 or Nham_2168 or Nham_2346 | -
ethanol:cytochrome c oxidoreductase | 2 H(+) + 2 a reduced cytochrome cL + acetaldehyde <-> ethanol + 2 Cytochrome cL | intracellular | 1.1.2.7 | Nham_1916 or Nham_2168 or Nham_2346 | -
(S)-Lactate:NAD+ oxidoreductase | H(+) + NADH(2-) + pyruvate <-> (S)-lactate + NAD(+) | intracellular | 1.1.1.27 | Nham_1112 or MetaCyc_GHP7_554_MONOMER | -
ATP:oxaloacetate carboxy-lyase (transphosphorylating;phosphoenolpyruvate-forming) | CO(2) + ADP + phosphoenolpyruvate <-> ATP + oxaloacetate | intracellular | 4.1.1.49 | Nham_0445 or Nham_2691 or MetaCyc_GHP7_451_MONOMER | -
GTP:oxaloacetate carboxy-lyase (adding GTP;phosphoenolpyruvate-forming) | H(+) + oxaloacetate + GTP <-> CO(2) + GDP(2-) + phosphoenolpyruvate | intracellular | 4.1.1.32 | Nham_0445 or Nham_2691 | -
ITP:oxaloacetate carboxy-lyase (adding ITP; phosphoenolpyruvate-forming) | H(+) + CO(2) + phosphoenolpyruvate + IDP <-> ITP(3-) + oxaloacetate | intracellular | 4.1.1.32, 4.1.1.49 | Nham_0445 or Nham_2691 | -
ATP:pyruvate 2-O-phosphotransferase | pyruvate + ATP <-> H(+) + ADP + phosphoenolpyruvate | intracellular | 2.7.1.40 | Nham_1218 or Nham_2122 or MetaCyc_GHP7_1238_MONOMER | -
2-phospho-D-glycerate hydro-lyase (phosphoenolpyruvate-forming) | H2O + phosphoenolpyruvate <-> 2-phospho-D-glycerate | intracellular | 4.2.1.11 | Nham_1743 or MetaCyc_GHP7_1770_MONOMER | -
2-Phospho-D-glycerate 2,3-phosphomutase | 3-phospho-D-glycerate <-> 2-phospho-D-glycerate | intracellular | 5.4.2.1, 5.4.2.4 | Nham_0159 or Nham_0769 or Nham_4366 or MetaCyc_GHP7_787_MONOMER or MetaCyc_GHP7_160_MONOMER | -
ATP:D-fructose-6-phosphate 1-phosphotransferase | H(+) + D-fructofuranose 1,6-bisphosphate(4-) + ADP <-> ATP + beta-D-fructofuranose 6-phosphate(2-) | intracellular | 2.7.1.11 | Nham_0911 or Nham_2308 or Nham_3754 or Nham_4046 or MetaCyc_GHP7_930_MONOMER | -
D-Fructose-1,6-bisphosphate 1-phosphohydrolase | H2O + D-fructofuranose 1,6-bisphosphate(4-) <-> beta-D-fructofuranose 6-phosphate(2-) + phosphate | intracellular | 3.1.3.11 | Nham_2308 or Nham_3754 or Nham_4046 or Nham_0911 or MetaCyc_GHP7_2348_MONOMER or MetaCyc_GHP7_3815_MONOMER or MetaCyc_GHP7_4112_MONOMER | -
alpha-D-Glucose 6-phosphate ketol-isomerase | beta-D-fructofuranose 6-phosphate(2-) <-> alpha-D-glucose 6-phosphate(2-) | intracellular | 5.3.1.9 | Nham_3269 | -
alpha-D-Glucose 1-phosphate 1,6-phosphomutase | alpha-D-glucose 6-phosphate(2-) <-> alpha-D-glucose 1-phosphate(2-) | intracellular | 5.4.2.10, 5.4.2.2, 5.4.2.5, 5.4.2.6, 5.4.2.8 | Nham_0458 or MetaCyc_GHP7_464_MONOMER | -
alpha-D-Glucose 6-phosphate ketol-isomerase | alpha-D-glucose 6-phosphate(2-) <-> beta-D-glucose 6-phosphate(2-) | intracellular | 5.1.3.15, 5.3.1.9 | Nham_3269 | -
D-glucose-6-phosphate aldose-ketose-isomerase | beta-D-fructofuranose 6-phosphate(2-) <-> beta-D-glucose 6-phosphate(2-) | intracellular | 5.3.1.9 | Nham_3269 | -
ATP:beta-D-glucose 6-phosphotransferase | H(+) + beta-D-glucose 6-phosphate(2-) + ADP <-> beta-D-glucose + ATP | intracellular | 2.7.1.1, 2.7.1.2 | Nham_4371 or Nham_2098 or MetaCyc_GHP7_4437_MONOMER | -
Polyphosphate:D-glucose 6-phosphotransferase | beta-D-glucose + an oligophosphate <-> an oligophosphate + beta-D-glucose 6-phosphate(2-) | intracellular | 2.7.1.63 | Nham_2098 or Nham_4371 | -
Polyphosphate:D-glucose 6-phosphotransferase | an oligophosphate + alpha-D-glucose <-> an oligophosphate + alpha-D-glucose 6-phosphate(2-) | intracellular | 2.7.1.63 | Nham_2098 or Nham_4371 | -
ATP:alpha-D-glucose 6-phosphotransferase | H(+) + alpha-D-glucose 6-phosphate(2-) + ADP <-> ATP + alpha-D-glucose | intracellular | 2.7.1.1, 2.7.1.2 | Nham_4371 or Nham_2098 | -
alpha-D-Glucose 6-phosphate phosphohydrolase | H2O + alpha-D-glucose 6-phosphate(2-) <-> phosphate + alpha-D-glucose | intracellular | 3.1.3.9 | Nham_2098 or Nham_4371 | -
ADP:D-glucose 6-phosphotransferase | H(+) + AMP + alpha-D-glucose 6-phosphate(2-) <-> ADP + alpha-D-glucose | intracellular | 2.7.1.147 | Nham_2098 or Nham_4371 | -
D-glucose 1-epimerase | beta-D-glucose <-> alpha-D-glucose | intracellular | 5.1.3.3 | - | -
ADP:D-glucose 6-phosphotransferase | H(+) + AMP + beta-D-glucose 6-phosphate(2-) <-> beta-D-glucose + ADP | intracellular | 2.7.1.147 | Nham_2098 or Nham_4371 | -
ADP:D-fructose-6-phosphate 1-phosphotransferase | H(+) + AMP + D-fructofuranose 1,6-bisphosphate(4-) <-> ADP + beta-D-fructofuranose 6-phosphate(2-) | intracellular | 2.7.1.146 | Nham_0911 or Nham_2308 or Nham_3754 or Nham_4046 | -
ATP:3-phospho-D-glycerate 1-phosphotransferase | 3-phosphonato-D-glyceroyl phosphate(4-) + ADP <-> 3-phospho-D-glycerate + ATP | intracellular | 2.7.2.3 | Nham_3533 or MetaCyc_GHP7_3589_MONOMER | -

Genes: Nham_3534, Nham_3752, Nham_4048, MetaCyc_GHP7_3590_MONOMER, MetaCyc_GHP7_3813_MONOMER, MetaCyc_GHP7_4114_MONOMER, Nham_3110, MetaCyc_GHP7_953_MONOMER, MetaCyc_GHP7_3161_MONOMER, Nham_1916, Nham_2168, Nham_2346, Nham_1749, Nham_1750, Nham_3108, Nham_3109, Nham_2721, Nham_2722, Nham_0537, Nham_1751, Nham_1752, Nham_3107, MetaCyc_GHP7_1776_MONOMER, MetaCyc_GHP7_1777_MONOMER, MetaCyc_GHP7_3160_MONOMER, Nham_1218, Nham_2122, MetaCyc_GHP7_1238_MONOMER, Nham_1743, MetaCyc_GHP7_1770_MONOMER, Nham_0159, Nham_0769, Nham_4366, MetaCyc_GHP7_787_MONOMER, MetaCyc_GHP7_160_MONOMER, Nham_3532, MetaCyc_GHP7_3588_MONOMER, Nham_1736, MetaCyc_GHP7_1763_MONOMER, Nham_0911, Nham_2308, Nham_3754, Nham_4046, MetaCyc_GHP7_930_MONOMER, MetaCyc_GHP7_2348_MONOMER, MetaCyc_GHP7_3815_MONOMER, MetaCyc_GHP7_4112_MONOMER, Nham_3269, Nham_0458, MetaCyc_GHP7_464_MONOMER, Nham_4371, Nham_2098, MetaCyc_GHP7_4437_MONOMER, Nham_0541, Nham_0542, Nham_3533, MetaCyc_GHP7_3589_MONOMER, Nham_0445, Nham_2691, MetaCyc_GHP7_451_MONOMER, Nham_0558, Nham_2555, MetaCyc_GHP7_567_MONOMER, Nham_1112, MetaCyc_GHP7_554_MONOMER, Nham_0889